A KEGG organism pathway
Organism: Sphingomonas sp. gentR
The steps and any description are KEGG's general ones. This genome's genes are matched to them by orthology.
Only part of this genome's gene assignments is listed here.

[Reactions]
  2-C-Methyl-D-erythritol 2,4-cyclodiphosphate => 1-Hydroxy-2-methyl-2-butenyl 4-diphosphate. 2-C-Methyl-D-erythritol 2,4-cyclodiphosphate + 2 Reduced ferredoxin <=> 1-Hydroxy-2-methyl-2-butenyl 4-diphosphate + H2O + 2 Oxidized ferredoxin (R08689, EC 1.17.7.1). Catalysed by (E)-4-hydroxy-3-methylbut-2-enyl-diphosphate synthase: ispG (V3I01_17755).
  2-C-Methyl-D-erythritol 2,4-cyclodiphosphate => 1-Hydroxy-2-methyl-2-butenyl 4-diphosphate. 1-Hydroxy-2-methyl-2-butenyl 4-diphosphate + H2O + Oxidized flavodoxin <=> 2-C-Methyl-D-erythritol 2,4-cyclodiphosphate + Reduced flavodoxin (R10859, EC 1.17.7.3). Catalysed by (E)-4-hydroxy-3-methylbut-2-enyl-diphosphate synthase: ispG.

This pathway is Terpenoid backbone biosynthesis - Sphingomonas sp. gentR.
KEGG pathway spge00900
Class: Metabolism > Metabolism of terpenoids and polyketides
